Model Exported from COBRA Toolbox (emilpaulitz/PCM): Reactions with no subsystem (part 3 of 3)
Organism: an organism or community that the file does not name
676 reactions and 525 genes.

368. usage_prot_G00999
   prot_pool => prot_G00999  (chloroplast)
   Genes: ATBla_1_4G13950

369. usage_prot_G01001
   prot_pool => prot_G01001  (chloroplast)
   Genes: ATBla_1_4G43290

370. usage_prot_G01005
   prot_pool => prot_G01005  (chloroplast)
   Genes: ATBla_1_4G35750

371. usage_prot_G01010
   prot_pool => prot_G01010  (chloroplast)
   Genes: ATBla_1_4G19510

372. usage_prot_G01011
   prot_pool => prot_G01011  (chloroplast)
   Genes: ATBla_1_4G21530

373. usage_prot_G01024
   prot_pool => prot_G01024  (chloroplast)
   Genes: ATBla_1_4G36760

374. usage_prot_G01037
   prot_pool => prot_G01037  (chloroplast)
   Genes: ATBla_1_4G46550

375. usage_prot_G01041
   prot_pool => prot_G01041  (chloroplast)
   Genes: ATBla_1_4G41720

376. usage_prot_G01046
   prot_pool => prot_G01046  (chloroplast)
   Genes: ATBla_1_4G20130

377. usage_prot_G01049
   prot_pool => prot_G01049  (chloroplast)
   Genes: ATBla_1_4G44790

378. usage_prot_G01052
   prot_pool => prot_G01052  (chloroplast)
   Genes: ATBla_1_4G29940

379. usage_prot_G01068
   prot_pool => prot_G01068  (chloroplast)
   Genes: ATBla_1_4G25630

380. usage_prot_G01069
   prot_pool => prot_G01069  (chloroplast)
   Genes: ATBla_1_4G34340

381. usage_prot_G01075
   prot_pool => prot_G01075  (chloroplast)
   Genes: ATBla_1_4G40600

382. usage_prot_G01076
   prot_pool => prot_G01076  (chloroplast)
   Genes: ATBla_1_4G32560

383. usage_prot_G01083
   prot_pool => prot_G01083  (chloroplast)
   Genes: ATBla_1_4G41320

384. usage_prot_G01085
   prot_pool => prot_G01085  (chloroplast)
   Genes: ATBla_1_4G12890

385. usage_prot_G01087
   prot_pool => prot_G01087  (chloroplast)
   Genes: ATBla_1_4G11730

386. usage_prot_G01088
   prot_pool => prot_G01088  (chloroplast)
   Genes: ATBla_1_4G15710

387. usage_prot_G01089
   prot_pool => prot_G01089  (chloroplast)
   Genes: ATBla_1_4G18350

388. usage_prot_G01100
   prot_pool => prot_G01100  (chloroplast)
   Genes: ATBla_1_4G45340

389. usage_prot_G01113
   prot_pool => prot_G01113  (chloroplast)
   Genes: ATBla_1_4G31910

390. usage_prot_G01115
   prot_pool => prot_G01115  (chloroplast)
   Genes: ATBla_1_4G10640

391. usage_prot_G01122
   prot_pool => prot_G01122  (chloroplast)
   Genes: ATBla_1_4G45740

392. usage_prot_G01126
   prot_pool => prot_G01126  (chloroplast)
   Genes: ATBla_1_4G46870

393. usage_prot_G01136
   prot_pool => prot_G01136  (chloroplast)
   Genes: ATBla_1_4G43670

394. usage_prot_G01139
   prot_pool => prot_G01139  (chloroplast)
   Genes: ATBla_1_4G31460

395. usage_prot_G01141
   prot_pool => prot_G01141  (chloroplast)
   Genes: ATBla_1_4G22630

396. usage_prot_G01143
   prot_pool => prot_G01143  (chloroplast)
   Genes: ATBla_1_4G37880

397. usage_prot_G01146
   prot_pool => prot_G01146  (chloroplast)
   Genes: ATBla_1_4G39410

398. usage_prot_G01147
   prot_pool => prot_G01147  (chloroplast)
   Genes: ATBla_1_4G40410

399. usage_prot_G01156
   prot_pool => prot_G01156  (chloroplast)
   Genes: ATBla_1_4G13380

400. usage_prot_G01168
   prot_pool => prot_G01168  (chloroplast)
   Genes: ATBla_1_4G28070

401. usage_prot_G01169
   prot_pool => prot_G01169  (chloroplast)
   Genes: ATBla_1_4G13310

402. usage_prot_G01170
   prot_pool => prot_G01170  (chloroplast)
   Genes: ATBla_1_4G20950

403. usage_prot_G01176
   prot_pool => prot_G01176  (chloroplast)
   Genes: ATBla_1_4G38830

404. usage_prot_G01181
   prot_pool => prot_G01181  (chloroplast)
   Genes: ATBla_1_4G26780

405. usage_prot_G01183
   prot_pool => prot_G01183  (chloroplast)
   Genes: ATBla_1_4G42560

406. usage_prot_G01193
   prot_pool => prot_G01193  (chloroplast)
   Genes: ATBla_1_4G41150

407. usage_prot_G01197
   prot_pool => prot_G01197  (chloroplast)
   Genes: ATBla_1_4G28850

408. usage_prot_G01200
   prot_pool => prot_G01200  (chloroplast)
   Genes: ATBla_1_4G14530

409. usage_prot_G01205
   prot_pool => prot_G01205  (chloroplast)
   Genes: ATBla_1_5G35610

410. usage_prot_G01217
   prot_pool => prot_G01217  (chloroplast)
   Genes: ATBla_1_5G26930

411. usage_prot_G01224
   prot_pool => prot_G01224  (chloroplast)
   Genes: ATBla_1_5G60310

412. ATP:Sedoheptulose 7-phosphate 1-phosphotransferase, EC 2.7.1.11
   Adenosine 5-triphosphate + Sedoheptulose 7-phosphate + 0.0380797 prot_G01224 => Adenosine 5-diphosphate + H+, proton + Sedoheptulose 1,7-bisphosphate  (chloroplast)
   Genes: ATBla_1_5G60310

413. usage_prot_G01232
   prot_pool => prot_G01232  (chloroplast)
   Genes: ATBla_1_5G21330

414. usage_prot_G01235
   prot_pool => prot_G01235  (chloroplast)
   Genes: ATBla_1_5G12450

415. usage_prot_G01239
   prot_pool => prot_G01239  (chloroplast)
   Genes: ATBla_1_5G61450

416. usage_prot_G01240
   prot_pool => prot_G01240  (chloroplast)
   Genes: ATBla_1_5G24240

417. usage_prot_G01245
   prot_pool => prot_G01245  (chloroplast)
   Genes: ATBla_1_5G31270

418. usage_prot_G01248
   prot_pool => prot_G01248  (chloroplast)
   Genes: ATBla_1_5G62940

419. usage_prot_G01250
   prot_pool => prot_G01250  (chloroplast)
   Genes: ATBla_1_5G65780

420. usage_prot_G01252
   prot_pool => prot_G01252  (chloroplast)
   Genes: ATBla_1_5G60130

421. usage_prot_G01256
   prot_pool => prot_G01256  (chloroplast)
   Genes: ATBla_1_5G29850

422. usage_prot_G01257
   prot_pool => prot_G01257  (chloroplast)
   Genes: ATBla_1_5G20180

423. usage_prot_G01259
   prot_pool => prot_G01259  (chloroplast)
   Genes: ATBla_1_5G25730

424. usage_prot_G01265
   prot_pool => prot_G01265  (chloroplast)
   Genes: ATBla_1_5G10220

425. usage_prot_G01271
   prot_pool => prot_G01271  (chloroplast)
   Genes: ATBla_1_5G29490

426. usage_prot_G01273
   prot_pool => prot_G01273  (chloroplast)
   Genes: ATBla_1_5G18010

427. usage_prot_G01276
   prot_pool => prot_G01276  (chloroplast)
   Genes: ATBla_1_5G51680

428. usage_prot_G01280
   prot_pool => prot_G01280  (chloroplast)
   Genes: ATBla_1_5G50610

429. usage_prot_G01282
   prot_pool => prot_G01282  (chloroplast)
   Genes: ATBla_1_5G52220

430. usage_prot_G01290
   prot_pool => prot_G01290  (chloroplast)
   Genes: ATBla_1_5G36580

431. usage_prot_G01292
   prot_pool => prot_G01292  (chloroplast)
   Genes: ATBla_1_5G14410

432. usage_prot_G01295
   prot_pool => prot_G01295  (chloroplast)
   Genes: ATBla_1_5G18540

433. usage_prot_G01302
   prot_pool => prot_G01302  (chloroplast)
   Genes: ATBla_1_5G14530

434. usage_prot_G01305
   prot_pool => prot_G01305  (chloroplast)
   Genes: ATBla_1_5G29860

435. usage_prot_G01309
   prot_pool => prot_G01309  (chloroplast)
   Genes: ATBla_1_5G57070

436. usage_prot_G01312
   prot_pool => prot_G01312  (chloroplast)
   Genes: ATBla_1_5G64880

437. usage_prot_G01329
   prot_pool => prot_G01329  (chloroplast)
   Genes: ATBla_1_5G13440

438. usage_prot_G01335
   prot_pool => prot_G01335  (chloroplast)
   Genes: ATBla_1_5G35700

439. usage_prot_G01336
   prot_pool => prot_G01336  (chloroplast)
   Genes: ATBla_1_5G65300

440. usage_prot_G01342
   prot_pool => prot_G01342  (chloroplast)
   Genes: ATBla_1_5G22680

441. usage_prot_G01352
   prot_pool => prot_G01352  (chloroplast)
   Genes: ATBla_1_5G37940

442. usage_prot_G01358
   prot_pool => prot_G01358  (chloroplast)
   Genes: ATBla_1_5G24200

443. usage_prot_G01361
   prot_pool => prot_G01361  (chloroplast)
   Genes: ATBla_1_5G62680

444. usage_prot_G01369
   prot_pool => prot_G01369  (chloroplast)
   Genes: ATBla_1_5G21040

445. usage_prot_G01370
   prot_pool => prot_G01370  (chloroplast)
   Genes: ATBla_1_5G42910

446. usage_prot_G01386
   prot_pool => prot_G01386  (chloroplast)
   Genes: ATBla_1_5G13730

447. usage_prot_G01389
   prot_pool => prot_G01389  (chloroplast)
   Genes: ATBla_1_5G21540

448. usage_prot_G01392
   prot_pool => prot_G01392  (chloroplast)
   Genes: ATBla_1_5G24060

449. usage_prot_G01393
   prot_pool => prot_G01393  (chloroplast)
   Genes: ATBla_1_5G26390

450. usage_prot_G01400
   prot_pool => prot_G01400  (chloroplast)
   Genes: ATBla_1_5G21210

451. usage_prot_G01401
   prot_pool => prot_G01401  (chloroplast)
   Genes: ATBla_1_5G49180

452. usage_prot_G01403
   prot_pool => prot_G01403  (chloroplast)
   Genes: ATBla_1_5G24990

453. usage_prot_G01412
   prot_pool => prot_G01412  (chloroplast)
   Genes: ATBla_1_5G51340

454. usage_prot_G01429
   prot_pool => prot_G01429  (chloroplast)
   Genes: ATBla_1_5G31130

455. usage_prot_G01431
   prot_pool => prot_G01431  (chloroplast)
   Genes: ATBla_1_5G52980

456. usage_prot_G01433
   prot_pool => prot_G01433  (chloroplast)
   Genes: ATBla_1_5G28580

457. usage_prot_G01437
   prot_pool => prot_G01437  (chloroplast)
   Genes: ATBla_1_5G53570

458. usage_prot_G01439
   prot_pool => prot_G01439  (chloroplast)
   Genes: ATBla_1_5G55740

459. usage_prot_G01440
   prot_pool => prot_G01440  (chloroplast)
   Genes: ATBla_1_5G61990

460. usage_prot_G01441
   prot_pool => prot_G01441  (chloroplast)
   Genes: ATBla_1_5G65180

461. usage_prot_G01444
   prot_pool => prot_G01444  (chloroplast)
   Genes: ATBla_1_5G47290

462. usage_prot_G01445
   prot_pool => prot_G01445  (chloroplast)
   Genes: ATBla_1_5G45070

463. usage_prot_G01451
   prot_pool => prot_G01451  (chloroplast)
   Genes: ATBla_1_5G45420

464. usage_prot_G01452
   prot_pool => prot_G01452  (chloroplast)
   Genes: ATBla_1_5G18720

465. usage_prot_G01463
   prot_pool => prot_G01463  (chloroplast)
   Genes: ATBla_1_5G14400

466. usage_prot_G01464
   prot_pool => prot_G01464  (chloroplast)
   Genes: ATBla_1_5G19280

467. usage_prot_G01466
   prot_pool => prot_G01466  (chloroplast)
   Genes: ATBla_1_5G23370

468. usage_prot_G01473
   prot_pool => prot_G01473  (chloroplast)
   Genes: ATBla_1_5G41830

469. usage_prot_G01476
   prot_pool => prot_G01476  (chloroplast)
   Genes: ATBla_1_5G57000

470. usage_prot_G01493
   prot_pool => prot_G01493  (chloroplast)
   Genes: ATBla_1_5G17020

471. usage_prot_G01494
   prot_pool => prot_G01494  (chloroplast)
   Genes: ATBla_1_5G36060

472. usage_prot_G01498
   prot_pool => prot_G01498  (chloroplast)
   Genes: ATBla_1_5G37930

473. usage_prot_G01506
   prot_pool => prot_G01506  (chloroplast)
   Genes: ATBla_1_5G35910

474. usage_prot_G01511
   prot_pool => prot_G01511  (chloroplast)
   Genes: ATBla_1_5G13020

475. usage_prot_G01513
   prot_pool => prot_G01513  (chloroplast)
   Genes: ATBla_1_5G63560

476. usage_prot_G01527
   prot_pool => prot_G01527  (chloroplast)
   Genes: ATBla_1_5G24050

477. usage_prot_G01542
   prot_pool => prot_G01542  (chloroplast)
   Genes: ATBla_1_5G17510

478. usage_prot_G01546
   prot_pool => prot_G01546  (chloroplast)
   Genes: ATBla_1_5G62210

479. usage_prot_G01550
   prot_pool => prot_G01550  (chloroplast)
   Genes: ATBla_1_5G21050

480. usage_prot_G01554
   prot_pool => prot_G01554  (chloroplast)
   Genes: ATBla_1_5G42940

481. usage_prot_G01560
   prot_pool => prot_G01560  (chloroplast)
   Genes: ATBla_1_5G64950

482. usage_prot_O03042
   prot_pool => prot_O03042  (chloroplast)
   Genes: AtCg00490

483. usage_prot_O04921
   prot_pool => prot_O04921  (chloroplast)
   Genes: At2g30390

484. usage_prot_O22229
   prot_pool => prot_O22229  (chloroplast)
   Genes: At2g41680

485. usage_prot_O22682
   prot_pool => prot_O22682  (chloroplast)
   Genes: At3g03630

486. usage_prot_O23141
   prot_pool => prot_O23141  (chloroplast)
   Genes: At4g34710

487. usage_prot_O23247
   prot_pool => prot_O23247  (chloroplast)
   Genes: At4g26300

488. usage_prot_O23324
   prot_pool => prot_O23324  (chloroplast)
   Genes: At4g14680

489. usage_prot_O23553
   prot_pool => prot_O23553  (chloroplast)
   Genes: At4g17090

490. usage_prot_O48593
   prot_pool => prot_O48593  (chloroplast)
   Genes: At4g17300

491. usage_prot_O48741
   prot_pool => prot_O48741  (chloroplast)
   Genes: At1g03630

492. usage_prot_O48782
   prot_pool => prot_O48782  (chloroplast)
   Genes: At2g26670

493. usage_prot_O49196
   prot_pool => prot_O49196  (chloroplast)
   Genes: At4g39940

494. usage_prot_O49203
   prot_pool => prot_O49203  (chloroplast)
   Genes: At4g11010

495. usage_prot_O49675
   prot_pool => prot_O49675  (chloroplast)
   Genes: At4g19170

496. R07510, EC 1.14.99.-
   15-cis-Phytoene + 2 Plastoquinone-9 + 0.213795 prot_O49675 => 9,9'-dicis-zeta-Carotene + 2 Plastoquinol-9  (chloroplast)
   Genes: At4g19170
   Note: Imported from aragem model, gpr from Uniprot; Modified to account for stoichiometry; Mechanism unknown

497. usage_prot_O64903
   prot_pool => prot_O64903  (chloroplast)
   Genes: At5g63310

498. usage_prot_O65572
   prot_pool => prot_O65572  (chloroplast)
   Genes: At3g63520

499. R07510, EC 1.14.99.-
   15-cis-Phytoene + 2 Plastoquinone-9 + 0.625033 prot_O65572 => 9,9'-dicis-zeta-Carotene + 2 Plastoquinol-9  (chloroplast)
   Genes: At3g63520
   Note: Imported from aragem model, gpr from Uniprot; Modified to account for stoichiometry; Mechanism unknown

500. usage_prot_O82392
   prot_pool => prot_O82392  (chloroplast)
   Genes: At2g29630

501. usage_prot_P0DI07
   prot_pool => prot_P0DI07  (chloroplast)
   Genes: At1g71920

502. usage_prot_P21218
   prot_pool => prot_P21218  (chloroplast)
   Genes: At4g27440

503. usage_prot_P25853
   prot_pool => prot_P25853  (chloroplast)
   Genes: At4g15210

504. usage_prot_P31166
   prot_pool => prot_P31166  (chloroplast)
   Genes: At1g27450

505. usage_prot_P34802
   prot_pool => prot_P34802  (chloroplast)
   Genes: At4g36810

506. usage_prot_P37271
   prot_pool => prot_P37271  (chloroplast)
   Genes: At5g17230

507. geranylgeranyl-diphosphate:geranylgeranyl-diphosphate geranylgeranyltransferase, EC 2.5.1.32
   2 Geranylgeranyl_diphosphate + 248.688 prot_P37271 => 2 Diphosphate, Pyrophosphate + all-trans-Phytoene  (chloroplast)
   Genes: At5g17230
   Note: Imported from aragem model, gpr from Uniprot

508. usage_prot_P42043
   prot_pool => prot_P42043  (chloroplast)
   Genes: At5g26030

509. usage_prot_P46248
   prot_pool => prot_P46248  (chloroplast)
   Genes: At4g31990

510. usage_prot_P46416
   prot_pool => prot_P46416  (chloroplast)
   Genes: At5g27380

511. usage_prot_P46644
   prot_pool => prot_P46644  (chloroplast)
   Genes: At5g11520

512. usage_prot_P47999
   prot_pool => prot_P47999  (chloroplast)
   Genes: At2g43750

513. usage_prot_P52422
   prot_pool => prot_P52422  (chloroplast)
   Genes: At1g31220

514. usage_prot_P53780
   prot_pool => prot_P53780  (chloroplast)
   Genes: At3g57050

515. usage_prot_P55217
   prot_pool => prot_P55217  (chloroplast)
   Genes: At3g01120

516. usage_prot_P55230
   prot_pool => prot_P55230  (chloroplast)
   Genes: At1g27680

517. usage_prot_P56761
   prot_pool => prot_P56761  (chloroplast)
   Genes: AtCg00270

518. usage_prot_P56765
   prot_pool => prot_P56765  (chloroplast)
   Genes: AtCg00500

519. usage_prot_P56766
   prot_pool => prot_P56766  (chloroplast)
   Genes: AtCg00350

520. usage_prot_P56767
   prot_pool => prot_P56767  (chloroplast)
   Genes: AtCg00340

521. usage_prot_P56768
   prot_pool => prot_P56768  (chloroplast)
   Genes: AtCg00510

522. usage_prot_P56769
   prot_pool => prot_P56769  (chloroplast)
   Genes: AtCg00630

523. usage_prot_P56777
   prot_pool => prot_P56777  (chloroplast)
   Genes: AtCg00680

524. usage_prot_P56778
   prot_pool => prot_P56778  (chloroplast)
   Genes: AtCg00280

525. usage_prot_P56779
   prot_pool => prot_P56779  (chloroplast)
   Genes: AtCg00580

526. usage_prot_P56780
   prot_pool => prot_P56780  (chloroplast)
   Genes: AtCg00710

527. usage_prot_P56781
   prot_pool => prot_P56781  (chloroplast)
   Genes: AtCg00550

528. usage_prot_P56782
   prot_pool => prot_P56782  (chloroplast)
   Genes: AtCg00070

529. usage_prot_P56790
   prot_pool => prot_P56790  (chloroplast)
   Genes: AtCg00300

530. usage_prot_P60129
   prot_pool => prot_P60129  (chloroplast)
   Genes: AtCg00560

531. usage_prot_P61839
   prot_pool => prot_P61839  (chloroplast)
   Genes: AtCg00690

532. usage_prot_P62090
   prot_pool => prot_P62090  (chloroplast)
   Genes: AtCg01060

533. usage_prot_P62095
   prot_pool => prot_P62095  (chloroplast)
   Genes: AtCg00570

534. usage_prot_P62100
   prot_pool => prot_P62100  (chloroplast)
   Genes: AtCg00080

535. usage_prot_P62109
   prot_pool => prot_P62109  (chloroplast)
   Genes: AtCg00220

536. usage_prot_P62113
   prot_pool => prot_P62113  (chloroplast)
   Genes: AtCg00700

537. usage_prot_P83755
   prot_pool => prot_P83755  (chloroplast)
   Genes: AtCg00020

538. usage_prot_P93740
   prot_pool => prot_P93740  (chloroplast)
   Genes: At2g42070

539. usage_prot_P93832
   prot_pool => prot_P93832  (chloroplast)
   Genes: At1g80560

540. usage_prot_P93836
   prot_pool => prot_P93836  (chloroplast)
   Genes: At1g06570

541. usage_prot_Q00917
   prot_pool => prot_Q00917  (chloroplast)
   Genes: At5g49190

542. usage_prot_Q0WUA3
   prot_pool => prot_Q0WUA3  (chloroplast)
   Genes: At1g60600

543. usage_prot_Q0WWW9
   prot_pool => prot_Q0WWW9  (chloroplast)
   Genes: At5g59250

544. usage_prot_Q15KI9
   prot_pool => prot_Q15KI9  (chloroplast)
   Genes: At1g68890/At1g68900

545. usage_prot_Q1ACB3
   prot_pool => prot_Q1ACB3  (chloroplast)
   Genes: At3g11945

546. usage_prot_Q1H537
   prot_pool => prot_Q1H537  (chloroplast)
   Genes: At5g18660

547. usage_prot_Q38802
   prot_pool => prot_Q38802  (chloroplast)
   Genes: At4g02780

548. usage_prot_Q38814
   prot_pool => prot_Q38814  (chloroplast)
   Genes: At5g54770

549. usage_prot_Q38932
   prot_pool => prot_Q38932  (chloroplast)
   Genes: At5g57030

550. usage_prot_Q38933
   prot_pool => prot_Q38933  (chloroplast)
   Genes: At3g10230

551. usage_prot_Q39101
   prot_pool => prot_Q39101  (chloroplast)
   Genes: At5g01600

552. usage_prot_Q39249
   prot_pool => prot_Q39249  (chloroplast)
   Genes: At1g08550

553. violaxanthin:ascorbate oxidoreductase, EC 1.23.5.1
   2 Ascorbate + Violaxanthin + 0.0157742 prot_Q39249 => 2 H2O, water + 2 Dehydroascorbate + Zeaxanthin  (chloroplast)
   Genes: At1g08550
   Note: Imported from aragem model, gpr from Uniprot

554. usage_prot_Q3ED65
   prot_pool => prot_Q3ED65  (chloroplast)
   Genes: At1g23360

555. usage_prot_Q3KTM0
   prot_pool => prot_Q3KTM0  (chloroplast)
   Genes: At5g49740

556. Fe2+:NAD+ oxidoreductase;, EC 1.16.1.7
   NADH + 2 Fe3+ + 1.73099 prot_Q3KTM0 => H+, proton + 2 Fe2+ + NAD+  (chloroplast)
   Genes: At5g49740
   Note: Imported from aragem model, gpr from Uniprot

557. usage_prot_Q42536
   prot_pool => prot_Q42536  (chloroplast)
   Genes: At5g54190

558. usage_prot_Q42561
   prot_pool => prot_Q42561  (chloroplast)
   Genes: At3g25110

559. usage_prot_Q42565
   prot_pool => prot_Q42565  (chloroplast)
   Genes: At1g25220

560. usage_prot_Q42601
   prot_pool => prot_Q42601  (chloroplast)
   Genes: At1g29900

561. usage_prot_Q43295
   prot_pool => prot_Q43295  (chloroplast)
   Genes: At2g14750

562. usage_prot_Q43870
   prot_pool => prot_Q43870  (chloroplast)
   Genes: At1g19920

563. usage_prot_Q56X52
   prot_pool => prot_Q56X52  (chloroplast)
   Genes: At4g22260

564. usage_prot_Q56Y42
   prot_pool => prot_Q56Y42  (chloroplast)
   Genes: At5g53580

565. usage_prot_Q5M731
   prot_pool => prot_Q5M731  (chloroplast)
   Genes: At1g22940

566. usage_prot_Q66WT5
   prot_pool => prot_Q66WT5  (chloroplast)
   Genes: At4g11910

567. usage_prot_Q6NPM8
   prot_pool => prot_Q6NPM8  (chloroplast)
   Genes: At4g39120

568. usage_prot_Q76FS5
   prot_pool => prot_Q76FS5  (chloroplast)
   Genes: At1g17050

569. usage_prot_Q7X9V3
   prot_pool => prot_Q7X9V3  (chloroplast)
   Genes: At1g32070

570. usage_prot_Q7XA78
   prot_pool => prot_Q7XA78  (chloroplast)
   Genes: At1g03055

571. usage_prot_Q7XJM2
   prot_pool => prot_Q7XJM2  (chloroplast)
   Genes: At2g44990

572. usage_prot_Q84JF0
   prot_pool => prot_Q84JF0  (chloroplast)
   Genes: At5g67520

573. usage_prot_Q84JF4
   prot_pool => prot_Q84JF4  (chloroplast)
   Genes: At2g22910

574. usage_prot_Q84R11
   prot_pool => prot_Q84R11  (chloroplast)
   Genes: At3g17470

575. usage_prot_Q84UV0
   prot_pool => prot_Q84UV0  (chloroplast)
   Genes: At1g61680

576. usage_prot_Q8GUN2
   prot_pool => prot_Q8GUN2  (chloroplast)
   Genes: At3g56490

577. usage_prot_Q8GXR9
   prot_pool => prot_Q8GXR9  (chloroplast)
   Genes: At5g08740

578. usage_prot_Q8L493
   prot_pool => prot_Q8L493  (chloroplast)
   Genes: At5g57850

579. usage_prot_Q8L762
   prot_pool => prot_Q8L762  (chloroplast)
   Genes: At2g32290

580. usage_prot_Q8L785
   prot_pool => prot_Q8L785  (chloroplast)
   Genes: At3g48110

581. usage_prot_Q8LAH8
   prot_pool => prot_Q8LAH8  (chloroplast)
   Genes: At4g23900

582. usage_prot_Q8LDU4
   prot_pool => prot_Q8LDU4  (chloroplast)
   Genes: At4g37000

583. usage_prot_Q8LE52
   prot_pool => prot_Q8LE52  (chloroplast)
   Genes: At5g16710

584. usage_prot_Q8RUF8
   prot_pool => prot_Q8RUF8  (chloroplast)
   Genes: At5g12040

585. usage_prot_Q8RWT8
   prot_pool => prot_Q8RWT8  (chloroplast)
   Genes: At1g11870

586. usage_prot_Q8RX72
   prot_pool => prot_Q8RX72  (chloroplast)
   Genes: At4g30910

587. usage_prot_Q8RXE9
   prot_pool => prot_Q8RXE9  (chloroplast)
   Genes: At2g25840

588. usage_prot_Q8RXK8
   prot_pool => prot_Q8RXK8  (chloroplast)
   Genes: At5g49030

589. usage_prot_Q8RYE9
   prot_pool => prot_Q8RYE9  (chloroplast)
   Genes: At2g33255

590. usage_prot_Q8S948
   prot_pool => prot_Q8S948  (chloroplast)
   Genes: At1g78510

591. usage_prot_Q8VWJ1
   prot_pool => prot_Q8VWJ1  (chloroplast)
   Genes: At2g18950

592. usage_prot_Q8VY26
   prot_pool => prot_Q8VY26  (chloroplast)
   Genes: At4g32810

593. usage_prot_Q8VY77
   prot_pool => prot_Q8VY77  (chloroplast)
   Genes: At1g27695

594. usage_prot_Q8VYJ1
   prot_pool => prot_Q8VYJ1  (chloroplast)
   Genes: At1g30520

595. usage_prot_Q8VYW2
   prot_pool => prot_Q8VYW2  (chloroplast)
   Genes: At5g18670

596. usage_prot_Q8W033
   prot_pool => prot_Q8W033  (chloroplast)
   Genes: At4g34240

597. usage_prot_Q8W593
   prot_pool => prot_Q8W593  (chloroplast)
   Genes: At1g67280

598. usage_prot_Q93Z53
   prot_pool => prot_Q93Z53  (chloroplast)
   Genes: At1g32440

599. usage_prot_Q944P7
   prot_pool => prot_Q944P7  (chloroplast)
   Genes: At4g30920

600. usage_prot_Q94A82
   prot_pool => prot_Q94A82  (chloroplast)
   Genes: At5g20070

601. usage_prot_Q94AF2
   prot_pool => prot_Q94AF2  (chloroplast)
   Genes: At5g19150

602. usage_prot_Q94F00
   prot_pool => prot_Q94F00  (chloroplast)
   Genes: At1g31190

603. usage_prot_Q94FY7
   prot_pool => prot_Q94FY7  (chloroplast)
   Genes: At4g32770

604. usage_prot_Q94JM2
   prot_pool => prot_Q94JM2  (chloroplast)
   Genes: At3g06200

605. usage_prot_Q9C524
   prot_pool => prot_Q9C524  (chloroplast)
   Genes: At1g66430

606. usage_prot_Q9C5U8
   prot_pool => prot_Q9C5U8  (chloroplast)
   Genes: At5g63890

607. usage_prot_Q9C666
   prot_pool => prot_Q9C666  (chloroplast)
   Genes: At1g26220

608. usage_prot_Q9C9L4
   prot_pool => prot_Q9C9L4  (chloroplast)
   Genes: At1g69720

609. usage_prot_Q9CA67
   prot_pool => prot_Q9CA67  (chloroplast)
   Genes: At1g74470

610. usage_prot_Q9FE37
   prot_pool => prot_Q9FE37  (chloroplast)
   Genes: At1g24909

611. usage_prot_Q9FFC7
   prot_pool => prot_Q9FFC7  (chloroplast)
   Genes: At5g22800

612. usage_prot_Q9FJM5
   prot_pool => prot_Q9FJM5  (chloroplast)
   Genes: At5g57890

613. usage_prot_Q9FK88
   prot_pool => prot_Q9FK88  (chloroplast)
   Genes: At5g22510

614. usage_prot_Q9FKS0
   prot_pool => prot_Q9FKS0  (chloroplast)
   Genes: At5g40870

615. usage_prot_Q9FLW9
   prot_pool => prot_Q9FLW9  (chloroplast)
   Genes: At5g52920

616. usage_prot_Q9FMT1
   prot_pool => prot_Q9FMT1  (chloroplast)
   Genes: At5g14200

617. usage_prot_Q9FN41
   prot_pool => prot_Q9FN41  (chloroplast)
   Genes: At5g53850

618. usage_prot_Q9FXK1
   prot_pool => prot_Q9FXK1  (chloroplast)
   Genes: At1g24807

619. usage_prot_Q9FYC2
   prot_pool => prot_Q9FYC2  (chloroplast)
   Genes: At3g44880

620. usage_prot_Q9FYR6
   prot_pool => prot_Q9FYR6  (chloroplast)
   Genes: At5g52520

621. usage_prot_Q9LHR4
   prot_pool => prot_Q9LHR4  (chloroplast)
   Genes: At3g32040

622. usage_prot_Q9LI77
   prot_pool => prot_Q9LI77  (chloroplast)
   Genes: At3g25660

623. usage_prot_Q9LIA0
   prot_pool => prot_Q9LIA0  (chloroplast)
   Genes: At3g29430

624. usage_prot_Q9LIK0
   prot_pool => prot_Q9LIK0  (chloroplast)
   Genes: At3g22960

625. usage_prot_Q9LIK9
   prot_pool => prot_Q9LIK9  (chloroplast)
   Genes: At3g22890

626. usage_prot_Q9LJE2
   prot_pool => prot_Q9LJE2  (chloroplast)
   Genes: At3g13490

627. usage_prot_Q9LK34
   prot_pool => prot_Q9LK34  (chloroplast)
   Genes: At3g27190

628. usage_prot_Q9LMR3
   prot_pool => prot_Q9LMR3  (chloroplast)
   Genes: At1g15710

629. usage_prot_Q9LQC0
   prot_pool => prot_Q9LQC0  (chloroplast)
   Genes: At1g58300

630. usage_prot_Q9LRR0
   prot_pool => prot_Q9LRR0  (chloroplast)
   Genes: At3g14510

631. usage_prot_Q9LSA9
   prot_pool => prot_Q9LSA9  (chloroplast)
   Genes: At3g18680

632. usage_prot_Q9LTX3
   prot_pool => prot_Q9LTX3  (chloroplast)
   Genes: At5g49970

633. usage_prot_Q9LUD9
   prot_pool => prot_Q9LUD9  (chloroplast)
   Genes: At3g14550

634. usage_prot_Q9LUE1
   prot_pool => prot_Q9LUE1  (chloroplast)
   Genes: At3g14530

635. usage_prot_Q9LV03
   prot_pool => prot_Q9LV03  (chloroplast)
   Genes: At5g53460

636. usage_prot_Q9LVI9
   prot_pool => prot_Q9LVI9  (chloroplast)
   Genes: At3g17810

637. usage_prot_Q9LVJ3
   prot_pool => prot_Q9LVJ3  (chloroplast)
   Genes: At3g14050

638. usage_prot_Q9LY74
   prot_pool => prot_Q9LY74  (chloroplast)
   Genes: At3g63410

639. usage_prot_Q9LYN2
   prot_pool => prot_Q9LYN2  (chloroplast)
   Genes: At3g56090

640. usage_prot_Q9M2T9
   prot_pool => prot_Q9M2T9  (chloroplast)
   Genes: At3g55400

641. usage_prot_Q9M336
   prot_pool => prot_Q9M336  (chloroplast)
   Genes: At3g53900

642. usage_prot_Q9M591
   prot_pool => prot_Q9M591  (chloroplast)
   Genes: At3g56940

643. usage_prot_Q9M876
   prot_pool => prot_Q9M876  (chloroplast)
   Genes: At3g02660

644. usage_prot_Q9M903
   prot_pool => prot_Q9M903  (chloroplast)
   Genes: At3g06960

645. usage_prot_Q9M9V6
   prot_pool => prot_Q9M9V6  (chloroplast)
   Genes: At1g18870

646. usage_prot_Q9M9Y8
   prot_pool => prot_Q9M9Y8  (chloroplast)
   Genes: At1g06820

647. usage_prot_Q9S756
   prot_pool => prot_Q9S756  (chloroplast)
   Genes: At2g40300

648. usage_prot_Q9S795
   prot_pool => prot_Q9S795  (chloroplast)
   Genes: At1g74920

649. usage_prot_Q9S7D8
   prot_pool => prot_Q9S7D8  (chloroplast)
   Genes: At5g43780

650. usage_prot_Q9S7H8
   prot_pool => prot_Q9S7H8  (chloroplast)
   Genes: At1g74710

651. usage_prot_Q9SA14
   prot_pool => prot_Q9SA14  (chloroplast)
   Genes: At1g31180

652. usage_prot_Q9SAC0
   prot_pool => prot_Q9SAC0  (chloroplast)
   Genes: At1g10830

653. usage_prot_Q9SAK2
   prot_pool => prot_Q9SAK2  (chloroplast)
   Genes: At1g79460

654. usage_prot_Q9SCY0
   prot_pool => prot_Q9SCY0  (chloroplast)
   Genes: At5g51820

655. usage_prot_Q9SD76
   prot_pool => prot_Q9SD76  (chloroplast)
   Genes: At3g46970

656. usage_prot_Q9SI64
   prot_pool => prot_Q9SI64  (chloroplast)
   Genes: At2g16500

657. usage_prot_Q9SIE1
   prot_pool => prot_Q9SIE1  (chloroplast)
   Genes: At2g22250

658. usage_prot_Q9SJ89
   prot_pool => prot_Q9SJ89  (chloroplast)
   Genes: At2g04700

659. usage_prot_Q9SLA8
   prot_pool => prot_Q9SLA8  (chloroplast)
   Genes: At2g05990

660. usage_prot_Q9SNY3
   prot_pool => prot_Q9SNY3  (chloroplast)
   Genes: At5g66280

661. usage_prot_Q9SR43
   prot_pool => prot_Q9SR43  (chloroplast)
   Genes: At3g09150

662. usage_prot_Q9SRL5
   prot_pool => prot_Q9SRL5  (chloroplast)
   Genes: At3g11050

663. usage_prot_Q9SV64
   prot_pool => prot_Q9SV64  (chloroplast)
   Genes: At4g13050

664. usage_prot_Q9SV68
   prot_pool => prot_Q9SV68  (chloroplast)
   Genes: At4g13010

665. usage_prot_Q9SYH1
   prot_pool => prot_Q9SYH1  (chloroplast)
   Genes: At1g54130

666. usage_prot_Q9SZ54
   prot_pool => prot_Q9SZ54  (chloroplast)
   Genes: At4g31870

667. usage_prot_Q9SZ63
   prot_pool => prot_Q9SZ63  (chloroplast)
   Genes: At4g11980

668. usage_prot_Q9SZR0
   prot_pool => prot_Q9SZR0  (chloroplast)
   Genes: At4g29890

669. usage_prot_Q9ZPF5
   prot_pool => prot_Q9ZPF5  (chloroplast)
   Genes: At4g08870

670. usage_prot_Q9ZSK1
   prot_pool => prot_Q9ZSK1  (chloroplast)
   Genes: At1g64970

671. usage_prot_Q9ZU77
   prot_pool => prot_Q9ZU77  (chloroplast)
   Genes: At2g18620

672. usage_prot_Q9ZUC1
   prot_pool => prot_Q9ZUC1  (chloroplast)
   Genes: At1g23740

673. usage_prot_Q9ZUR7
   prot_pool => prot_Q9ZUR7  (chloroplast)
   Genes: At2g37500

674. usage_prot_standard
   prot_pool => prot_standard  (chloroplast)
   Genes: std

675. valine:(S)-3-methyl-2-oxopentanoate aminotransferase, EC 2.6.1.32
   L-Valine + (S)-3-Methyl-2-oxopentanoic acid + 0.44804 prot_standard => H+, proton + L-Isoleucine + 3-Methyl-2-oxobutanoate  (chloroplast)
   Note: Evidence and GPR from Uniprot or BRENDA

676. FADH2:NAD+ oxidoreductase, EC 1.5.1.36, 1.5.1.37, 1.5.1.45
   FADH2 + NAD+ + 0.44804 prot_standard => NADH + FAD; Flavin adenine dinucleotide + H+, proton  (chloroplast)
   Note: Added for modeling purpose. Some way of activating FAD must be present